Pathway: Pyruvate metabolism - Variovorax sp. PAMC28562
KEGG pathway vax00620
Organism: Variovorax sp. PAMC28562 (Prokaryotes > Bacteria > Betaproteobacteria > Variovorax)
Projected from a reference pathway through KEGG orthologs, so not all of it need apply to this organism.
Class: Metabolism > Carbohydrate metabolism

Pyruvate oxidation, pyruvate => acetyl-CoA (module M00307, complete in this genome):
(1) Pyruvate + Thiamin diphosphate => 2-(alpha-Hydroxyethyl)thiamine diphosphate. Pyruvate + Thiamin diphosphate <=> 2-(alpha-Hydroxyethyl)thiamine diphosphate + CO2 (R00014, EC 1.2.4.1). Catalysed by pyruvate dehydrogenase E1 component: mdeB (H7F36_04755), aceE (H7F36_20340).
(2) 2-(alpha-Hydroxyethyl)thiamine diphosphate + Enzyme N6-(lipoyl)lysine <=> [Dihydrolipoyllysine-residue acetyltransferase] S-acetyldihydrolipoyllysine + Thiamin diphosphate (R03270, EC 1.2.4.1). Catalysed by pyruvate dehydrogenase E1 component: mdeB, aceE.
(3) [Dihydrolipoyllysine-residue acetyltransferase] S-acetyldihydrolipoyllysine <=> Acetyl-CoA + Enzyme N6-(dihydrolipoyl)lysine. Acetyl-CoA + Enzyme N6-(dihydrolipoyl)lysine <=> CoA + [Dihydrolipoyllysine-residue acetyltransferase] S-acetyldihydrolipoyllysine (R02569, EC 2.3.1.12). Catalysed by pyruvate dehydrogenase E2 component (dihydrolipoyllysine-residue acetyltransferase): aceF (H7F36_20335).
* Alternative to steps 1-3: Pyruvate => Acetyl-CoA. Pyruvate + CoA + NAD+ <=> Acetyl-CoA + CO2 + NADH + H+ (R00209, EC 1.2.1.104). Catalysed by pyruvate dehydrogenase E1 component: mdeB, aceE; dihydrolipoyl dehydrogenase: lpdA (H7F36_20265), lpdA (H7F36_20325); pyruvate dehydrogenase E2 component (dihydrolipoyllysine-residue acetyltransferase): aceF.
(4) Enzyme N6-(dihydrolipoyl)lysine <=> Enzyme N6-(lipoyl)lysine. Enzyme N6-(dihydrolipoyl)lysine + NAD+ <=> Enzyme N6-(lipoyl)lysine + NADH + H+ (R07618, EC 1.8.1.4). Catalysed by dihydrolipoyl dehydrogenase: lpdA.

CAM (Crassulacean acid metabolism), dark (module M00168, complete in this genome):
(1) Phosphoenolpyruvate + CO2 => Oxaloacetate. Orthophosphate + Oxaloacetate <=> H2O + Phosphoenolpyruvate + CO2 (R00345, EC 4.1.1.31). Catalysed by phosphoenolpyruvate carboxylase: ppc (H7F36_21965).
(2) Oxaloacetate <=> (S)-Malate. (S)-Malate + NAD+ <=> Oxaloacetate + NADH + H+ (R00342, EC 1.1.1.37). Catalysed by malate dehydrogenase: H7F36_21610.

Further reactions:
* (S)-Malate <=> Pyruvate + CO2. (S)-Malate + NADP+ <=> Pyruvate + CO2 + NADPH + H+ (R00216, EC 1.1.1.40). Catalysed by malate dehydrogenase (oxaloacetate-decarboxylating)(NADP+): H7F36_05415, H7F36_11025.
* Acetyl phosphate <=> Acetate. ATP + Acetate <=> ADP + Acetyl phosphate (R00315, EC 2.7.2.1). Catalysed by acetate kinase: H7F36_16715.
* Pyruvate <=> Phosphoenolpyruvate. ATP + Pyruvate + H2O <=> AMP + Phosphoenolpyruvate + Orthophosphate (R00199, EC 2.7.9.2). Catalysed by pyruvate, water dikinase: ppsA (H7F36_21020).
* Phosphoenolpyruvate => Pyruvate. ATP + Pyruvate <=> ADP + Phosphoenolpyruvate (R00200, EC 2.7.1.40). Catalysed by pyruvate kinase: pyk (H7F36_04600).
* Acetate <=> Acetyl adenylate. ATP + Acetate <=> Diphosphate + Acetyl adenylate (R00316, EC 6.2.1.1). Catalysed by acetyl-CoA synthetase: acs (H7F36_19105).
* Acetyl adenylate <=> Acetyl-CoA. Acetyl adenylate + CoA <=> AMP + Acetyl-CoA (R00236, EC 6.2.1.1). Catalysed by acetyl-CoA synthetase: acs.
* Acetyl-CoA => Acetoacetyl-CoA. 2 Acetyl-CoA <=> CoA + Acetoacetyl-CoA (R00238, EC 2.3.1.16, 2.3.1.9). Catalysed by acetyl-CoA C-acetyltransferase: H7F36_02325, H7F36_07870, H7F36_20560, H7F36_20925; acetyl-CoA acyltransferase: H7F36_03795, H7F36_16610.
* Acetyl-CoA => (S)-Malate. (S)-Malate + CoA <=> Acetyl-CoA + H2O + Glyoxylate (R00472, EC 2.3.3.9). Catalysed by malate synthase: H7F36_03555.
* Acetyl-CoA => Malonyl-CoA. ATP + Acetyl-CoA + HCO3- <=> ADP + Orthophosphate + Malonyl-CoA (R00742, EC 6.4.1.2). Catalysed by acetyl-CoA carboxylase, biotin carboxylase subunit: accC (H7F36_09195), H7F36_14825; acetyl-CoA carboxylase carboxyl transferase subunit alpha: H7F36_19670; acetyl-CoA carboxylase carboxyl transferase subunit beta: H7F36_21705; acetyl-CoA carboxylase biotin carboxyl carrier protein: H7F36_09190, H7F36_14830; acetyl-CoA/propionyl-CoA/long-chain acyl-CoA carboxylase, biotin carboxylase, biotin carboxyl carrier protein: H7F36_13180.
* Acetyl-CoA => alpha-Isopropylmalate. alpha-Isopropylmalate + CoA <=> Acetyl-CoA + 3-Methyl-2-oxobutanoic acid + H2O (R01213, EC 2.3.3.13). Catalysed by 2-isopropylmalate synthase: leuA (H7F36_15860), H7F36_15865.
* (R)-Lactate => Pyruvate. (R)-Lactate + 2 Ferricytochrome c <=> Pyruvate + 2 Ferrocytochrome c + 2 H+ (R00197, EC 1.1.2.4). Catalysed by D-lactate dehydrogenase (cytochrome): H7F36_05820.
* Phosphoenolpyruvate => Pyruvate. Nucleoside triphosphate + Pyruvate <=> NDP + Phosphoenolpyruvate (R02320, EC 2.7.1.40). Catalysed by pyruvate kinase: pyk.
* Oxaloacetate <=> Phosphoenolpyruvate. GTP + Oxaloacetate <=> GDP + Phosphoenolpyruvate + CO2 (R00431, EC 4.1.1.32). Catalysed by phosphoenolpyruvate carboxykinase (GTP): H7F36_06155.
* Oxaloacetate <=> Phosphoenolpyruvate. ITP + Oxaloacetate <=> IDP + Phosphoenolpyruvate + CO2 (R00726, EC 4.1.1.32). Catalysed by phosphoenolpyruvate carboxykinase (GTP): H7F36_06155.
* (S)-Malate <=> Fumarate. (S)-Malate <=> Fumarate + H2O (R01082, EC 4.2.1.2). Catalysed by fumarate hydratase, class I: H7F36_19125; fumarate hydratase, class II: fumC (H7F36_19115).
* (S)-Lactate => Pyruvate. (S)-Lactate + 2 Ferricytochrome c <=> Pyruvate + 2 Ferrocytochrome c + 2 H+ (R00196, EC 1.1.2.3). Catalysed by L-lactate dehydrogenase (cytochrome): H7F36_00215.
* Ethanol <=> Acetaldehyde. Ethanol + NADP+ <=> Acetaldehyde + NADPH + H+ (R00746, EC 1.1.1.2). Catalysed by alcohol dehydrogenase (NADP+): H7F36_11965.
* Acetaldehyde <=> Acetate. Acetaldehyde + NAD+ + H2O <=> Acetate + NADH + H+ (R00710, EC 1.2.1.3). Catalysed by aldehyde dehydrogenase (NAD+): H7F36_15760, H7F36_20645.
* Ethanol <=> Acetaldehyde. Ethanol + NAD+ <=> Acetaldehyde + NADH + H+ (R00754, EC 1.1.1.1). Catalysed by S-(hydroxymethyl)glutathione dehydrogenase / alcohol dehydrogenase: H7F36_12470; alcohol dehydrogenase, propanol-preferring: adhP (H7F36_19270).
* (R)-S-Lactoylglutathione => (R)-Lactate. (R)-S-Lactoylglutathione + H2O <=> Glutathione + (R)-Lactate (R01736, EC 3.1.2.6). Catalysed by hydroxyacylglutathione hydrolase: gloB (H7F36_15730).
* (R)-Lactaldehyde <=> Methylglyoxal. (R)-Lactaldehyde + NAD+ <=> Methylglyoxal + NADH + H+ (R02527, EC 1.1.1.79). Catalysed by glyoxylate/hydroxypyruvate reductase: H7F36_01045, H7F36_02260, H7F36_05165.
* (R)-S-Lactoylglutathione <=> Methylglyoxal. (R)-S-Lactoylglutathione <=> Glutathione + Methylglyoxal (R02530, EC 4.4.1.5). Catalysed by lactoylglutathione lyase: gloA (H7F36_12820), gloA (H7F36_14730), H7F36_20455.

Other genes on the map:
* H7F36_17270: D-glycerate dehydrogenase [K00090; EC 1.1.1.79, 1.1.1.81, 1.1.1.215]
* H7F36_21205: D-glycerate dehydrogenase [K00090; EC 1.1.1.79, 1.1.1.81, 1.1.1.215]

Modules complete in this genome:
* CAM (Crassulacean acid metabolism), dark (M00168)
* Pyruvate oxidation, pyruvate => acetyl-CoA (M00307)
